A KEGG organism pathway
Organism: Paraburkholderia sprentiae (Prokaryotes > Bacteria > Betaproteobacteria > Paraburkholderia)
The steps and any description are KEGG's general ones. This genome's genes are matched to them by orthology.

Reaction sequence 1
Step 1: Nitrate => Nitrite. Nitrite + Acceptor + H2O <=> Nitrate + Reduced acceptor (R00798, EC 1.7.99.-). Catalysed by nitrate reductase / nitrite oxidoreductase, beta subunit: narH (BJG93_24765); nitrate reductase gamma subunit: narI (BJG93_24775). Alternatively: Nitrate + Hydroquinone <=> Nitrite + Quinone + H2O (R09497, EC 1.7.5.1). Catalysed by nitrate reductase / nitrite oxidoreductase, beta subunit: narH; nitrate reductase gamma subunit: narI.
Step 2: Nitrite => Ammonia. Ammonia + 3 NAD+ + 2 H2O <=> Nitrite + 3 NADH + 3 H+ (R00787, EC 1.7.1.15). Catalysed by nitrite reductase (NADH) large subunit: nirB (BJG93_04905); nitrite reductase (NADH) small subunit: nirD (BJG93_04900).

Further reactions
  Nitrogen => Ammonia. 16 ATP + Nitrogen + 8 Reduced ferredoxin + 8 H+ + 16 H2O <=> 16 Orthophosphate + 16 ADP + 8 Oxidized ferredoxin + 2 Ammonia + Hydrogen (R05185, EC 1.18.6.1). Catalysed by nitrogenase molybdenum-iron protein alpha chain: nifD (BJG93_27875), nifD (BJG93_36730); nitrogenase iron protein NifH: nifH (BJG93_27880), nifH (BJG93_36725); nitrogenase molybdenum-iron protein beta chain: nifK (BJG93_27870), nifK (BJG93_36735).

Name of this pathway: Nitrogen cycle - Paraburkholderia sprentiae
KEGG pathway pspw01310
Class: Pathway map

This map is essentially the same as map00910 Nitrogen metabolism, but an emphasis here is how chemical compounds are transformed as a biogeochemical cycle and how different microorganisms are involved in specific transformation processes represented by KEGG module M numbers. They include: nitrogen fixation of converting atmospheric nitrogen to ammonia by diazotrophs, such as Rhizobium and Klebsiella, nitrification or oxidation of ammonia to nitrite and nitrate by denitrifying bacteria, such as Nitrosospira, denitrification or reduction of nitrate ultimately to molecular nitrogen by denitrifying bacteria, such as Pseudomonas, dissimilatory nitrate reduction from nitrate to ammonia by many bacteria including Enterobacteria, and annamox or anaerobic ammonium oxidation for conversion of nitrite and ammonium ion directly to molecular nitrogen by certain Planctomycetota. In the nitrogen cycle, eukaryotes are involved only in the energy-consuming assimilatory nitrate reduction. More details of organism groups responsible for each transformation step can be viewed from Taxonomy mapping.

Modules complete in this genome
  Nitrogen fixation, nitrogen => ammonia (M00175)
